585528.6 (emmamglass/bacterialvaginosis_interactions): Galactose metabolism
Organism: Gardnerella vaginalis ATCC 14018 = JCM 11026
8 reactions and 18 genes.
The model file names no subsystems; reactions are grouped by the subsystem or pathway that their identifiers have in BiGG, VMH, KEGG or MetaCyc, so a group may be only a fragment of its pathway.
Identifiers like gvg:HMPREF0421_20204 are KEGG genes, often of other species, which seem to stand in for this genome's matching genes.

1. Sucrose Alpha-Glucohydrolase (rxn33488_c), EC 3.2.1.10, 3.2.1.20, 3.2.1.26
   Sucrose + H2O <=> D-Fructose + ALPHA-D-GLUCOSE  (cytosol)
   Genes: gvg:HMPREF0421_20204 or bfr:BF1397 or aft:BBF96_01660 or ane:AN27039_2097

2. Lactose galactohydrolase (rxn35560_c), EC 3.2.1.108
   beta-Lactose + H2O <=> beta D-Galactose + ALPHA-D-GLUCOSE  (cytosol)
   Genes: bbp:BBPR_0482 or gvg:HMPREF0421_21246 or gvg:HMPREF0421_21247 or gvg:HMPREF0421_20100 or lrs:PX52LOC_03356 or alus:STSP2_02529

3. 4-epimerase (rxn38829_c), EC 5.1.3.2
   UDP-glucose <=> UDP-galactose  (cytosol)
   Genes: con:TQ29_09885 or gvg:HMPREF0421_21174

4. UDP-D-galactopyranose furanomutase (rxn00358_c), EC 5.4.99.9
   UDP-galactose <=> UDP-D-galacto-1,4-furanose  (cytosol)
   Genes: gvg:HMPREF0421_20414 or clz:BIU88_00895

5. UDPglucose:alpha-D-galactose-1-phosphate uridylyltransferase (rxn00701_c), EC 2.7.7.12
   UDP-glucose + D-Galactose 1-phosphate <=> UDP-galactose + Glucose-1-phosphate  (cytosol)
   Genes: gvg:HMPREF0421_21183 or gvg:HMPREF0421_21097

6. UDPgalactose:D-glucose 4-beta-D-galactosyltransferase (rxn00356_c), EC 2.4.1.22
   D-Glucose + UDP-galactose <=> LACT + UDP  (cytosol)

7. Protein-N(pai)-phosphohistidine:sugar N(pai)-phosphotransferase (rxn15459_c), EC 2.7.1.69
   beta-Lactose + Protein N-pros-phosphohistidine <=> Lactose-6-phosphate + Protein histidine  (cytosol)
   Genes: lhg:JMUB5056_1301

8. ATP:D-galactose 1-phosphotransferase (rxn34770_c), EC 2.7.1.6
   ATP + Galactose <=> D-Galactose 1-phosphate + ADP + H+  (cytosol)
   Genes: gvg:HMPREF0421_21182

Genes: gvg:HMPREF0421_20204, bfr:BF1397, aft:BBF96_01660, ane:AN27039_2097, gvg:HMPREF0421_20414, clz:BIU88_00895, bbp:BBPR_0482, gvg:HMPREF0421_21246, gvg:HMPREF0421_21247, gvg:HMPREF0421_20100, lrs:PX52LOC_03356, alus:STSP2_02529, con:TQ29_09885, gvg:HMPREF0421_21174, lhg:JMUB5056_1301, gvg:HMPREF0421_21182, gvg:HMPREF0421_21183, gvg:HMPREF0421_21097